Cardiolipin Biosynthesis CL(20:5(5Z,8Z,11Z,14Z,17Z)/18:4(6Z,9Z,12Z,15Z)/20:3(11Z,14Z,17Z)/16:0) (SMP0326917)

Organism: Mus musculus
Category: Metabolite Pathway / Metabolic

Summary
Cardiolipin (CL) is an important component of the inner mitochondrial membrane where it constitutes about 20% of the total lipid composition. It is essential for the optimal function of numerous enzymes that are involved in mitochondrial energy metabolism (Wikipedia). Cardiolipin biosynthesis occurs mainly in the mitochondria, but there also exists an alternative synthesis route for CDP-diacylglycerol that takes place in the endoplasmic reticulum. This second route may supplement this pathway. All membrane-localized enzymes are coloured dark green in the image. First, dihydroxyacetone phosphate (or glycerone phosphate) from glycolysis is used by the cytosolic enzyme glycerol-3-phosphate dehydrogenase [NAD(+)] to synthesize sn-glycerol 3-phosphate. Second, the mitochondrial outer membrane enzyme glycerol-3-phosphate acyltransferase esterifies an acyl-group to the sn-1 position of sn-glycerol 3-phosphate to form 1-acyl-sn-glycerol 3-phosphate (lysophosphatidic acid or LPA). Third, the enzyme 1-acyl-sn-glycerol-3-phosphate acyltransferase converts LPA into phosphatidic acid (PA or 1,2-diacyl-sn-glycerol 3-phosphate) by esterifying an acyl-group to the sn-2 position of the glycerol backbone. PA is then transferred to the inner mitochondrial membrane to continue cardiolipin synthesis. Fourth, magnesium-dependent phosphatidate cytidylyltransferase catalyzes the conversion of PA into CDP-diacylglycerol. Fifth, CDP-diacylglycerol--glycerol-3-phosphate 3-phosphatidyltransferase synthesizes phosphatidylglycerophosphate (PGP). Sixth, phosphatidylglycerophosphatase and protein-tyrosine phosphatase dephosphorylates PGP to form phosphatidylglycerol (PG). Last, cardiolipin synthase catalyzes the synthesis of cardiolipin by transferring a phosphatidyl group from a second CDP-diacylglycerol to PG. It requires a divalent metal cation cofactor.

Reactions among these elements
1. Dihydroxyacetone phosphate + NADH => Glycerol 3-phosphate + NAD; enzyme: Glycerol-3-phosphate dehydrogenase [NAD(+)], cytoplasmic (Gpd1)
2. Eicosapentaenoyl-CoA + Glycerol 3-phosphate => Coenzyme A + LysoPA(20:5(5Z,8Z,11Z,14Z,17Z)/0:0); enzyme: Glycerol-3-phosphate acyltransferase (Gpam)

Proteins
Glycerol-3-phosphate dehydrogenase [NAD(+)], cytoplasmic (Gpd1, P13707); Glycerol-3-phosphate dehydrogenase [NAD(+)], cytoplasmic (Gpd1, Q5DTS5); 1-Acyl-sn-glycerol-3-phosphate acyltransferase epsilon (Agpat5, Q9D1E8); 1-acyl-sn-glycerol-3-phosphate acyltransferase epsilon (Agpat5, Q8CGN6); Phosphatidate cytidylyltransferase 2 (Cds2, Q99L43); Phosphatidate cytidylyltransferase 2 (Cds2, Q6NSU1); CDP-diacylglycerol--glycerol-3-phosphate 3-phosphatidyltransferase, mitochondrial (Pgs1, Q8BHF7); CDP-diacylglycerol--glycerol-3-phosphate 3-phosphatidyltransferase, mitochondrial (Pgs1, Q8R4R7); Phosphatidylglycerophosphatase and protein-tyrosine phosphatase 1 (Ptpmt1, Q66GT5); Phosphatidylglycerophosphatase and protein-tyrosine phosphatase 1 (Ptpmt1, Q9D622); Glycerol-3-phosphate acyltransferase; Cardiolipin synthase

Genes in the diagram
Gpam, Crls1

Metabolites
Coenzyme A; Cytidine monophosphate; Cytidine triphosphate; Dihydroxyacetone phosphate; Eicosapentaenoyl-CoA; Glycerol 3-phosphate; Hydrogen Ion; LysoPA(20:5(5Z,8Z,11Z,14Z,17Z)/0:0); NAD; NADH; PA(20:5(5Z,8Z,11Z,14Z,17Z)/18:4(6Z,9Z,12Z,15Z)); PG(16:0/16:0); Phosphate; Pyrophosphate; Stearidonoyl-CoA; Water

References
PMID 3027100, PMID 3755721, PMID 3015943, PMID 1721057, PMID 16682971, PMID 16141072